KBase model GCF_001025155.1: Pentose and glucuronate interconversions
Organism: Bifidobacterium angulatum DSM 20098 = JCM 7096
8 reactions and 7 genes.
The model file names no subsystems; reactions are grouped by the subsystem or pathway that their identifiers have in BiGG, VMH, KEGG or MetaCyc, so a group may be only a fragment of its pathway.

1. ATP:D-ribulose 5-phosphotransferase (rxn01114_c0), EC 2.7.1.16, 2.7.1.47
   ATP + D-Ribulose <=> ADP + H+ + D-Ribulose5-phosphate  (cytosol)
   Genes: BBAG_RS01095

2. D-xylose aldose-ketose-isomerase (rxn01044_c0), EC 5.3.1.5
   Xylose <=> D-Lyxulose  (cytosol)
   Genes: xylA

3. ATP:D-xylulose 5-phosphotransferase (rxn01199_c0), EC 2.7.1.17
   ATP + D-Lyxulose <=> ADP + H+ + D-Xylulose5-phosphate  (cytosol)
   Genes: BBAG_RS01775

4. L-ribulose-5-phosphate 4-epimerase (rxn04082_c0), EC 5.1.3.4
   L-ribulose-5-phosphate <=> D-Xylulose5-phosphate  (cytosol)
   Genes: BBAG_RS01100

5. UTP:alpha-D-glucose-1-phosphate uridylyltransferase (rxn00213_c0), EC 2.7.7.9
   UTP + Glucose-1-phosphate <=> PPi + UDP-glucose  (cytosol)
   Genes: BBAG_RS04175

6. L-Arabitol:NADP+ 1-oxidoreductase (rxn01291_c0), EC 1.1.1.21
   NADP + L-Lyxitol <=> NADPH + H+ + L-Arabinose  (cytosol)
   Genes: BBAG_RS04760

7. L-Arabinose aldose-ketose-isomerase (rxn01292_c0), EC 5.3.1.4
   L-Arabinose <=> L-Ribulose  (cytosol)
   Genes: araA

8. ATP:L-ribulose 5-phosphotransferase (rxn01763_c0), EC 2.7.1.16
   ATP + L-Ribulose <=> ADP + H+ + L-ribulose-5-phosphate  (cytosol)
   Genes: BBAG_RS01095

Genes: BBAG_RS01775, BBAG_RS01100, BBAG_RS01095, araA, xylA, BBAG_RS04175, BBAG_RS04760